# Biotin metabolism - Azospirillum sp. TSA2s
KEGG pathway azp00780
Organism: Azospirillum sp. TSA2s (Prokaryotes > Bacteria > Alphaproteobacteria > Azospirillum)
Derived from the reference map by orthology, which does not show that the pathway is active here.
Only part of this genome's gene assignments is listed here.
Class: Metabolism > Metabolism of cofactors and vitamins

Pimeloyl-ACP biosynthesis, BioC-BioH pathway, malonyl-ACP => pimeloyl-ACP (module M00572, partly present)
1) Malonyl-[acyl-carrier protein] => Malonyl-[acp] methyl ester. Reaction R09543.
2) Malonyl-[acp] methyl ester => 3-Ketoglutaryl-[acp] methyl ester. Malonyl-[acp] methyl ester + Malonyl-[acyl-carrier protein] <=> 3-Ketoglutaryl-[acp] methyl ester + CO2 + Acyl-carrier protein (R10115, EC 2.3.1.179, 2.3.1.41). Catalysed by 3-oxoacyl-[acyl-carrier-protein] synthase I: E6C67_05700; 3-oxoacyl-[acyl-carrier-protein] synthase II: fabF (E6C67_27390), fabF (E6C67_32975).
3) 3-Ketoglutaryl-[acp] methyl ester => 3-Hydroxyglutaryl-[acp] methyl ester. 3-Ketoglutaryl-[acp] methyl ester + NADPH + H+ <=> 3-Hydroxyglutaryl-[acp] methyl ester + NADP+ (R10116, EC 1.1.1.100). Catalysed by 3-oxoacyl-[acyl-carrier protein] reductase: E6C67_00610.
4) 3-Hydroxyglutaryl-[acp] methyl ester => Enoylglutaryl-[acp] methyl ester. 3-Hydroxyglutaryl-[acp] methyl ester <=> Enoylglutaryl-[acp] methyl ester + H2O (R10117, EC 4.2.1.59). Catalysed by 3-hydroxyacyl-[acyl-carrier-protein] dehydratase: fabZ (E6C67_33245).
5) Enoylglutaryl-[acp] methyl ester => Glutaryl-[acp] methyl ester. Enoylglutaryl-[acp] methyl ester + NADPH + H+ <=> Glutaryl-[acp] methyl ester + NADP+ (R10118, EC 1.3.1.10). Catalysed by enoyl-[acyl-carrier protein] reductase I: fabI (E6C67_16045), fabI (E6C67_24140), fabI (E6C67_32150).
6) Glutaryl-[acp] methyl ester => 3-Ketopimeloyl-[acp] methyl ester. Glutaryl-[acp] methyl ester + Malonyl-[acyl-carrier protein] <=> 3-Ketopimeloyl-[acp] methyl ester + CO2 + Acyl-carrier protein (R10119, EC 2.3.1.179, 2.3.1.41). Catalysed by 3-oxoacyl-[acyl-carrier-protein] synthase I: E6C67_05700; 3-oxoacyl-[acyl-carrier-protein] synthase II: fabF.
7) 3-Ketopimeloyl-[acp] methyl ester => 3-Hydroxypimeloyl-[acp] methyl ester. 3-Ketopimeloyl-[acp] methyl ester + NADPH + H+ <=> 3-Hydroxypimeloyl-[acp] methyl ester + NADP+ (R10120, EC 1.1.1.100). Catalysed by 3-oxoacyl-[acyl-carrier protein] reductase: E6C67_00610.
8) 3-Hydroxypimeloyl-[acp] methyl ester => Enoylpimeloyl-[acp] methyl ester. 3-Hydroxypimeloyl-[acp] methyl ester <=> Enoylpimeloyl-[acp] methyl ester + H2O (R10121, EC 4.2.1.59). Catalysed by 3-hydroxyacyl-[acyl-carrier-protein] dehydratase: fabZ.
9) Enoylpimeloyl-[acp] methyl ester => Pimeloyl-[acyl-carrier protein] methyl ester. Enoylpimeloyl-[acp] methyl ester + NADPH + H+ <=> Pimeloyl-[acyl-carrier protein] methyl ester + NADP+ (R10122, EC 1.3.1.10). Catalysed by enoyl-[acyl-carrier protein] reductase I: fabI.
10) Pimeloyl-[acyl-carrier protein] methyl ester => Pimeloyl-[acyl-carrier protein]. Reaction R09725.

Further reactions
- Dethiobiotin => Biotin. Dethiobiotin + Sulfur donor + 2 S-Adenosyl-L-methionine + 2 e- + 2 H+ <=> Biotin + 2 L-Methionine + 2 5'-Deoxyadenosine (R01078, EC 2.8.1.6). Catalysed by biotin synthase: bioB (E6C67_31660).
